Roseobacter-litoralis-strain-B14 (27410/27410-2020-group-project-group11_-roseobacter): Fatty acid synthesis
Organism: Roseobacter litoralis
15 reactions and 11 genes.
The model file names no subsystems; reactions are grouped by the subsystem or pathway that their identifiers have in BiGG, VMH, KEGG or MetaCyc, so a group may be only a fragment of its pathway.

- Acetoacetyl-ACP + 11 H+ + 3 Malonyl-[acyl-carrier protein] + 8 NADPH -> 3 Acyl carrier protein + 3 CO2 + Decanoyl-ACP (n-C10:0ACP) + 4 H2O + 8 NADP+ in the cytosol. Fatty acid biosynthesis (n-C10:0), encoded by WP_187428649.1 or WP_187429538.1.
- Decanoyl-ACP (n-C10:0ACP) + 3 H+ + Malonyl-[acyl-carrier protein] + 2 NADPH -> Acyl carrier protein + CO2 + Dodecanoyl-ACP (n-C12:0ACP) + H2O + 2 NADP+ in the cytosol. Fatty acid biosynthesis (n-C12:0), encoded by WP_187428649.1 or WP_187429538.1.
- Dodecanoyl-ACP (n-C12:0ACP) + 3 H+ + Malonyl-[acyl-carrier protein] + 2 NADPH -> Acyl carrier protein + CO2 + H2O + Myristoyl-ACP (n-C14:0ACP) + 2 NADP+ in the cytosol. Fatty acid biosynthesis (n-C14:0), encoded by WP_187428649.1 or WP_187429538.1.
- 3 H+ + Malonyl-[acyl-carrier protein] + Myristoyl-ACP (n-C14:0ACP) + 2 NADPH -> Acyl carrier protein + CO2 + H2O + 2 NADP+ + Palmitoyl-ACP (n-C16:0ACP) in the cytosol. Fatty acid biosynthesis (n-C16:0), encoded by WP_187428649.1 or WP_187429538.1.
- 3 H+ + Malonyl-[acyl-carrier protein] + 2 NADPH + Palmitoyl-ACP (n-C16:0ACP) -> Acyl carrier protein + CO2 + H2O + 2 NADP+ + Octadecanoyl-ACP (n-C18:0ACP) in the cytosol. Fatty acid biosynthesis (n-C18:0), encoded by WP_187428649.1 or WP_187429538.1.
- 3 H+ + Malonyl-[acyl-carrier protein] + 2 NADPH + Octadecanoyl-ACP (n-C18:0ACP) -> Acyl carrier protein + CO2 + H2O + 2 NADP+ + Eicosanoyl-ACP (n-C20:0) in the cytosol. Fatty acid biosynthesis (n-C20:0), encoded by WP_187428649.1 or WP_187429538.1.
- 2 H+ + Malonyl-[acyl-carrier protein] + NADPH + Palmitoyl-ACP (n-C16:0ACP) -> Acyl carrier protein + CO2 + H2O + NADP+ + Cis-octadec-11-enoyl-[acyl-carrier protein] (n-C18:1) in the cytosol. Fatty acid biosynthesis (n-C18:1), encoded by WP_187428649.1 or WP_187429538.1.
- 2 H+ + Malonyl-[acyl-carrier protein] + NADPH + Palmitoyl-ACP (n-C16:0ACP) -> (R)-3-Hydroxyoctadecanoyl-[acyl-carrier protein] + Acyl carrier protein + CO2 + NADP+ in the cytosol. KAS HP2, encoded by WP_187428649.1 or WP_187429538.1 or (WP_187428723.1 and WP_187429931.1 and WP_187430052.1).
- 2 H+ + Malonyl-[acyl-carrier protein] + Myristoyl-ACP (n-C14:0ACP) + NADPH -> Acyl carrier protein + CO2 + H2O + Cis-hexadec-9-enoyl-[acyl-carrier protein] (n-C16:1) + NADP+ in the cytosol. Fatty acid biosynthesis (n-C16:1), encoded by WP_187428649.1 or WP_187429538.1.
- 2 H+ + Malonyl-[acyl-carrier protein] + Myristoyl-ACP (n-C14:0ACP) + NADPH -> R-3-hydroxypalmitoyl-[acyl-carrier protein] + Acyl carrier protein + CO2 + NADP+ in the cytosol. KAS HP, encoded by WP_187428649.1 or WP_187429538.1.
- Dodecanoyl-ACP (n-C12:0ACP) + 2 H+ + Malonyl-[acyl-carrier protein] + NADPH -> Acyl carrier protein + CO2 + H2O + NADP+ + Cis-tetradec-7-enoyl-[acyl-carrier protein] (n-C14:1) in the cytosol. Fatty acid biosynthesis (n-C14:1), encoded by WP_187428649.1 or WP_187429538.1.
- Acetoacetyl-ACP + 23 H+ + 7 Malonyl-[acyl-carrier protein] + 16 NADPH -> 7 Acyl carrier protein + 7 CO2 + 8 H2O + 16 NADP+ + Octadecanoyl-ACP (n-C18:0ACP) in the cytosol. C180SN, encoded by WP_187428723.1 and WP_187429931.1 and WP_187430052.1.
- Acetyl-CoA + 23 H+ + 8 Malonyl-CoA + 16 NADPH -> 8 CO2 + 9 CoA + 7 H2O + 16 NADP+ + Octadecanoate (n-C18:0) in the cytosol. B-ketoacyl synthetase (octadecanoate) (EC 2.3.1.41), encoded by (WP_187430751.1 and WP_187431690.1) or (WP_187429212.1 and WP_187429216.1 and WP_187429734.1 and WP_187429931.1 and WP_187431690.1) or (WP_187429212.1 and WP_187429216.1 and WP_187429734.1 and WP_187430052.1 and WP_187430564.1).
- Acetyl-CoA + 22 H+ + 8 Malonyl-CoA + 15 NADPH -> 8 CO2 + 9 CoA + 7 H2O + 15 NADP+ + Octadecenoate (n-C18:1) in the cytosol. B-ketoacyl synthetase (n-C18:1), encoded by (WP_187430751.1 and WP_187431690.1) or (WP_187429212.1 and WP_187429216.1 and WP_187429734.1 and WP_187429931.1 and WP_187431690.1) or (WP_187429212.1 and WP_187429216.1 and WP_187429734.1 and WP_187430052.1 and WP_187430564.1).
- Acetyl-CoA + 19 H+ + 7 Malonyl-CoA + 13 NADPH -> 7 CO2 + 8 CoA + 6 H2O + Hexadecenoate (n-C16:1) + 13 NADP+ in the cytosol. B-ketoacyl synthetase (n-C16:1), encoded by (WP_187430751.1 and WP_187431690.1) or (WP_187429212.1 and WP_187429216.1 and WP_187429734.1 and WP_187429931.1 and WP_187431690.1) or (WP_187429212.1 and WP_187429216.1 and WP_187429734.1 and WP_187430052.1 and WP_187430564.1).